rm_E_siliculosus (natJimenez/eukaryo_methods): Lysine biosynthesis
Organism: an organism or community that the file does not name
5 reactions and 6 genes.
The model file names no subsystems; reactions are grouped by the subsystem or pathway that their identifiers have in BiGG, VMH, KEGG or MetaCyc, so a group may be only a fragment of its pathway.

- 2-oxoglutarate + L,L-diaminopimelate <-> (S)-2,3,4,5-tetrahydrodipicolinate + L-glutamate + H+ + H2O in the system. L,L-diaminopimelate aminotransferase (EC 2.6.1.83), encoded by CBJ29029.1. Rhea 23991; KEGG R07613.
- LysW-Alpha-Aminoadipate-Phosphate + NADPH + H+ -> LysW-Alpha-Aminoadipate-Semialdehyde + NADP+ + phosphate in the system. [LysW]-L-2-aminoadipate 6-phosphate reductase, encoded by CBN75215.1. Rhea 41948; KEGG R09777.
- L-aspartate 4-semialdehyde + pyruvate -> (2S,4S)-4-hydroxy-2,3,4,5-tetrahydrodipicolinate + H+ + H2O in the system. 4-hydroxy-tetrahydrodipicolinate synthase;dihydrodipicolinate synthase (EC 4.3.3.7), encoded by CBJ32169.1. PMID 20503968. KEGG R10147.
- L,L-diaminopimelate <-> meso-diaminopimelate in the system. diaminopimelate epimerase (EC 5.1.1.7), encoded by CBJ32916.1. Rhea 15396; KEGG R02735.
- meso-diaminopimelate + H+ -> CO2 + L-lysine in the system. diaminopimelate decarboxylase (EC 4.1.1.20), encoded by CBJ32419.1 or CBJ32423.1. Rhea 15102; KEGG R00451.